Results_151012_glucose_0.25_iMM904_NADcorrected_1127_FTHFLm_g_m_n_c (tlawrence3/Tasmanian-Devil): Transport, Vacuolar
Organism: Saccharomyces cerevisiae S288C
10 reactions and 4 genes.
The model file names no subsystems; reactions are grouped by the subsystem or pathway that their identifiers have in BiGG, VMH, KEGG or MetaCyc, so a group may be only a fragment of its pathway.

reaction | equation | compartment | EC | gene rule | PMID
R_ASNt6: L asparagine transport in via proton antiport  vacuolar | L_Asparagine [cytosol] -> L_Asparagine [vacuole] | several | - | AVT1 | -
R_ASNt7: L asparagine transport out via proton symport  vacuolar | L_Asparagine [vacuole] -> L_Asparagine [cytosol] | several | - | AVT3 or AVT4 | -
R_GLNt6: L glutamine transport in via proton antiport  vacuolar | L_Glutamine [cytosol] -> L_Glutamine [vacuole] | several | - | AVT1 | -
R_GLNt7: L glutamine transport out via proton symport  vacuolar | L_Glutamine [vacuole] -> L_Glutamine [cytosol] | several | - | AVT3 or AVT4 | -
R_ILEt6: L isoleucine transport in via proton antiport  vacuolar | L_Isoleucine [cytosol] -> L_Isoleucine [vacuole] | several | - | AVT1 | -
R_ILEt7: L isoleucine transport out via proton symport  vacuolar | L_Isoleucine [vacuole] -> L_Isoleucine [cytosol] | several | - | AVT3 or AVT4 | -
R_LEUt6: L leucine transport in via proton antiport  vacuolar | L_Leucine [cytosol] -> L_Leucine [vacuole] | several | - | AVT1 | -
R_LEUt7: L leucine transport out via proton symport  vacuolar | L_Leucine [vacuole] -> L_Leucine [cytosol] | several | - | AVT4 or AVT3 | -
R_TYRt6: L tyrosine transport in via proton antiport  vacuolar | L_Tyrosine [cytosol] -> L_Tyrosine [vacuole] | several | - | VBA2 or AVT1 | -
R_TYRt7: L tyrosine transport out via proton symport  vacuolar | L_Tyrosine [vacuole] -> L_Tyrosine [cytosol] | several | - | AVT3 or AVT4 | -